One subsystem of Path2Models BMID000000141110, a genome-scale metabolic model of Laribacter hongkongensis (strain HLHK9): 5 reactions and 10 genes.
The model assigns no subsystems; reactions are grouped by the KEGG pathway of their KEGG reaction, so a group may be only a fragment of its pathway. Arrows are two-way because the pipeline did not curate directions.

- (6R)-5,10-methylenetetrahydrofolate + H2O + glycine <=> L-serine + (6S)-5,6,7,8-tetrahydrofolate in the intracellular. 5,10-Methylenetetrahydrofolate:glycine hydroxymethyltransferase (EC 2.1.2.1), encoded by LHK_00729 or LHK_02724 or MetaCyc_GHO5_739_MONOMER.
- H(+) + 2 H2O + alpha-aminopropionitrile <=> NH4(+) + alanine in the intracellular. alpha-Aminopropiononitrile aminohydrolase (EC 3.5.5.1), encoded by LHK_02142.
- NH4(+) + L-aspartate(1-) <=> L-asparagine zwitterion + H2O in the intracellular. L-Asparagine amidohydrolase (EC 3.5.1.1, 3.5.1.38, 3.5.5.4), encoded by LHK_02108 or LHK_02790 or LHK_02791 or MetaCyc_GHO5_866_MONOMER or MetaCyc_GHO5_2138_MONOMER.
- H(+) + diphosphate(3-) + AMP + L-asparagine zwitterion <=> NH4(+) + ATP + L-aspartate(1-) in the intracellular. L-aspartate:ammonia ligase (AMP-forming) (EC 6.3.1.1, 6.3.5.4), encoded by LHK_02108 or LHK_02790 or LHK_02791 or MetaCyc_GHO5_2842_MONOMER.
- 2 H2O + gamma-Amino-gamma-cyanobutanoate <=> NH4(+) + glutamate(1-) in the intracellular. gamma-Amino-gamma-cyanobutanoate aminohydrolase (EC 3.5.5.1), encoded by LHK_02142.

Genes: LHK_02108, LHK_02790, LHK_02791, MetaCyc_GHO5_866_MONOMER, MetaCyc_GHO5_2138_MONOMER, LHK_00729, LHK_02724, MetaCyc_GHO5_739_MONOMER, LHK_02142, MetaCyc_GHO5_2842_MONOMER

Subsystem: Cyanoamino acid metabolism